One subsystem of 1950698.0 (lanl/friendlyNets), a genome-scale metabolic model of Bacteroidales bacterium UBA6428: 11 reactions and 18 genes.
The model file names no subsystems; reactions are grouped by the subsystem or pathway that their identifiers have in BiGG, VMH, KEGG or MetaCyc, so a group may be only a fragment of its pathway.

reaction | equation | compartment | EC | gene rule | PMID
acetyl-CoA:3-methyl-2-oxobutanoate C-acetyltransferase (thioester-hydrolysing, carboxymethyl-forming) | H2O + Acetyl-CoA + 3-Methyl-2-oxobutanoate -> 2-Isopropylmalate + CoA + H+ | cytosol | 2.3.3.13, 4.1.3.12 | MDA3821383.1 | -
2-Isopropylmalate hydro-lyase | 2-Isopropylmalate <-> H2O + 2-Isopropylmaleate | cytosol | 4.2.1.33 | MDA3822714.1 or MDA3823048.1 or MDA3823047.1 or MDA3822713.1 or MDA3824228.1 or MDA3824230.1 or ((MDA3822714.1 or MDA3823048.1) and (MDA3823047.1 or MDA3822713.1 or MDA3824228.1 or MDA3824230.1)) | -
3-Isopropylmalate hydro-lyase | 3-Isopropylmalate <-> 2-Isopropylmaleate + H2O | cytosol | 4.2.1.33 | MDA3822714.1 or MDA3823048.1 or MDA3823047.1 or MDA3822713.1 or MDA3824228.1 or MDA3824230.1 or ((MDA3822714.1 or MDA3823048.1) and (MDA3823047.1 or MDA3822713.1 or MDA3824228.1 or MDA3824230.1)) | -
(R)-2,3-Dihydroxy-3-methylpentanoate:NADP+ oxidoreductase (isomerizing) | 2,3-Dihydroxy-3-methylvalerate + NADP <-> (R)-3-Hydroxy-3-methyl-2-oxopentanoate + NADPH + H+ | cytosol | 1.1.1.86 | MDA3824013.1 | -
3-Isopropylmalate:NAD+ oxidoreductase | NAD + 3-Isopropylmalate <-> 2-isopropyl-3-oxosuccinate + NADH + H+ | cytosol | 1.1.1.85 | MDA3822196.1 or MDA3822716.1 or MDA3821971.1 | -
2-Oxo-4-methyl-3-carboxypentanoate decarboxylation | H+ + 2-isopropyl-3-oxosuccinate -> CO2 + 4MOP | cytosol | - | - | -
(R)-2,3-Dihydroxy-3-methylpentanoate hydro-lyase | 2,3-Dihydroxy-3-methylvalerate -> H2O + 3MOP | cytosol | 4.2.1.9 | MDA3821355.1 or MDA3821848.1 | -
(2R,3S)-3-methylmalate:NAD+ oxidoreductase | NADH + CO2 + 2-Oxobutyrate <-> D-erythro-3-Methylmalate + NAD | cytosol | 1.1.1.85 | MDA3822196.1 or MDA3822716.1 or MDA3821971.1 | -
(R)-2,3-Dihydroxy-3-methylbutanoate:NADP+ oxidoreductase (isomerizing) | NADP + 2,3-Dihydroxy-isovalerate <-> 2-Oxo-3-hydroxyisovalerate + NADPH + H+ | cytosol | 1.1.1.86 | MDA3824013.1 | -
rxn05109 | H2O + Pyruvate + Acetyl-CoA -> D-Citramalate + CoA + H+ | cytosol | 2.3.1.182 | MDA3822715.1 | -
pyruvate:2-oxobutanoate acetaldehydetransferase (decarboxylating) | Pyruvate + H+ + 2-Oxobutyrate -> 2-Aceto-2-hydroxybutanoate + CO2 | cytosol | 2.2.1.6 | MDA3824012.1 or MDA3821356.1 or MDA3821849.1 or MDA3824011.1 | -

Genes: MDA3821383.1, MDA3824013.1, MDA3822714.1, MDA3823048.1, MDA3823047.1, MDA3822713.1, MDA3824228.1, MDA3824230.1, MDA3822196.1, MDA3822716.1, MDA3821971.1, MDA3821355.1, MDA3821848.1, MDA3822715.1, MDA3824012.1, MDA3821356.1, MDA3821849.1, MDA3824011.1

Subsystem: Valine, leucine and isoleucine biosynthesis